Galactose metabolism in Pseudomonas aeruginosa
Subsystem of Pseudomonas_aeruginosa_W16407_SEED_model (liaochen1988/Source_code_for_Pseudomonas_Metabolomics_Paper), a genome-scale metabolic model of Pseudomonas aeruginosa. It holds 3 reactions and 4 genes.
The model file names no subsystems; reactions are grouped by the subsystem or pathway that their identifiers have in BiGG, VMH, KEGG or MetaCyc, so a group may be only a fragment of its pathway.

- ATP + D-Tagatose 6-phosphate <=> ADP + H+ + D-Tagatose 1,6-biphosphate in the cytosol_0. ATP:D-tagatose-6-phosphate 1-phosphotransferase (EC 2.7.1.11, 2.7.1.144, 2.7.1.56), encoded by unknown gene and fig|287.6633.peg.1596.
- UDP-glucose <=> UDP-galactose in the cytosol_0. UDPglucose 4-epimerase (EC 5.1.3.2), encoded by fig|287.6633.peg.2044 or fig|287.6633.peg.995.
- 2-Dehydro-3-deoxy-D-galactonate 6-phosphate <=> Pyruvate + Glyceraldehyde3-phosphate in the cytosol_0. 2 dehydro 3 deoxy D galactonate 6 phosphate D glyceraldehyde 3 phosphate lyase pyruvate forming (EC 4.1.2.21, 4.1.2.55), encoded by fig|287.6633.peg.623.

Genes: fig|287.6633.peg.1596, fig|287.6633.peg.2044, fig|287.6633.peg.995, fig|287.6633.peg.623